One subsystem of 59310.0 (lanl/friendlyNets), a genome-scale metabolic model of Streptococcus macedonicus: 12 reactions and 6 genes.
The model file names no subsystems; reactions are grouped by the subsystem or pathway that their identifiers have in BiGG, VMH, KEGG or MetaCyc, so a group may be only a fragment of its pathway.

reaction | equation | compartment | EC | gene rule | PMID
(R)-Mevalonate:NADP+ oxidoreductase (CoA acylating) | 2 NADPH + 2 H+ + HMG-CoA -> Mevalonic acid + 2 NADP + CoA | cytosol | 1.1.1.34 | WP_195185294.1 | -
ATP:(R)-mevalonate 5-phosphotransferase | ATP + Mevalonic acid -> 5-phosphomevalonate + ADP + H+ | cytosol | 2.7.1.36 | WP_265644096.1 | -
ATP:(R)-5-phosphomevalonate phosphotransferase | ATP + H+ + 5-phosphomevalonate -> ADP + 5-diphosphomevalonate | cytosol | 2.7.4.2 | PY824_RS06345 | -
ATP:(R)-5-diphosphomevalonate carboxy-lyase (adding ATP; isopentenyl-diphosphate-forming) | 5-diphosphomevalonate + ATP -> ADP + Phosphate + CO2 + Isopentenyldiphosphate | cytosol | 4.1.1.33 | WP_014294693.1 | -
Isopentenyl-diphosphate delta3-delta2-isomerase | Isopentenyldiphosphate <-> DMAPP | cytosol | 5.3.3.2 | WP_195185292.1 | -
Dimethylallyl-diphosphate:isopentenyl-diphosphate | Isopentenyldiphosphate + DMAPP -> PPi + H+ + Geranyldiphosphate | cytosol | 2.5.1.1 | - | -
Geranyl-diphosphate:isopentenyl-diphosphate geranyltrans-transferase | Geranyldiphosphate + Isopentenyldiphosphate -> PPi + H+ + Farnesyldiphosphate | cytosol | 2.5.1.10 | WP_265644127.1 | -
(2E,6E)-farnesyl-diphosphate:isopentenyl-diphosphate farnesyltranstransferase (adding 4 isopentenyl units) | 4 Isopentenyldiphosphate + Farnesyldiphosphate -> 4 PPi + 4 H+ + all-trans-Heptaprenyl diphosphate | cytosol | 2.5.1.30 | - | -
(2E,6E)-farnesyl-diphosphate:isopentenyl-diphosphate cistransferase (adding 8 isopentenyl units) | 7 Isopentenyldiphosphate + trans,trans,cis-Geranylgeranyl diphosphate -> 7 PPi + 7 H+ + Bactoprenyl diphosphate | cytosol | 2.5.1.31 | - | -
isopentenyl phosphate kinase | ATP + H+ + Isopentenyl phosphate -> ADP + Isopentenyldiphosphate | cytosol | 2.7.4.-, 2.7.4.26 | - | -
S-Adenosyl-L-methionine:protein-C-terminal-S-farnesyl-L-cysteine O-methyltransferase | Protein C-terminal S-farnesyl-L-cysteine methyl ester + S-Adenosyl-homocysteine -> Protein C-terminal S-farnesyl-L-cysteine + S-Adenosyl-L-methionine | cytosol | 2.1.1.100 | - | -
prenylcycteine methylesterase | H+ + Methanol + Protein C-terminal S-farnesyl-L-cysteine -> H2O + Protein C-terminal S-farnesyl-L-cysteine methyl ester | cytosol | 3.1.1.- | - | -

Subsystem: Terpenoid backbone biosynthesis